Cofactor and Prosthetic Group Metabolism in an organism or community that the file does not name
Subsystem of SRR9220335.asm1 (Gibbons-Lab/2021_microbiome_course_data), a genome-scale metabolic model of an organism or community that the file does not name. It holds 22 reactions and 28 genes.
The model file names no subsystems; reactions are grouped by the subsystem or pathway that their identifiers have in BiGG, VMH, KEGG or MetaCyc, so a group may be only a fragment of its pathway.

1. Alkaline phosphatase (Dihydroneopterin) (AKP1_2)
   2-Amino-4-hydroxy-6-(erythro-1,2,3-trihydroxypropyl)dihydropteridine triphosphate + 3 H2O -> Dihydroneopterin + 2 H+ + 3 Phosphate  (cytosol)
   Genes: k141_327_17

2. GTP cyclohydrolase II (GTPCII_1)
   GTP + 3 H2O -> 2 5 Diamino 6 hydroxy 4 5 phosphoribosylamino pyrimidine + Formate + 2 H+ + Diphosphate  (cytosol)
   Genes: k141_324_25

3. ATP:GTP 3'-diphosphotransferase (GTPDPK_1), EC 2.7.6.5
   ATP + GTP -> AMP + Guanosine 3'-diphosphate 5'-triphosphate + H+  (cytosol)
   Genes: k141_104_119

4. Hydroxymethylpyrimidine kinase (ATP) (HMPK1_1)
   4-Amino-5-hydroxymethyl-2-methylpyrimidine + ATP -> 4-Amino-2-methyl-5-phosphomethylpyrimidine + ADP + H+  (cytosol)
   Genes: k141_85_72

5. 6-hydroxymethyl-dihydropterin pyrophosphokinase (HPPK2_1)
   6-hydroxymethyl dihydropterin + ATP -> 6-hydroxymethyl-dihydropterin pyrophosphate + AMP + H+  (cytosol)
   Genes: k141_325_8

6. Lipoate-ATP adenylate transferase (LIPATPT_2)
   ATP + H+ + Lipoate -> Lipoyl-AMP + Diphosphate  (cytosol)
   Genes: k141_99_98

7. Nicotinamide ribonucleotide phosphohydrolase (NMNHYD_1)
   H2O + NMN -> Phosphate + N Ribosylnicotinamide  (cytosol)
   Genes: k141_122_77

8. Purine-nucleoside phosphorylase (PNP_1)
   Phosphate + N Ribosylnicotinamide <-> Nicotinamide + Alpha-D-Ribose 1-phosphate + H+  (cytosol)
   Genes: k141_99_96

9. Nucleotide phosphatase (NP1_1)
   Nicotinate D-ribonucleoside + Phosphate <-> Nicotinate + Alpha-D-Ribose 1-phosphate + H+  (cytosol)
   Genes: k141_99_96

10. Pantothenate synthase (PANTS_1)
   Beta-Alanine + ATP + (R)-Pantoate -> AMP + (R)-Pantothenate + Diphosphate + H+  (cytosol)
   Genes: k141_99_249

11. Phosphopantothenate-cysteine ligase (PPNCL2_1)
   D-4'-Phosphopantothenate + CTP + L-Cysteine -> N-((R)-4-Phosphopantothenoyl)-L-cysteine + CMP + Diphosphate + H+  (cytosol)
   Genes: k141_104_107

12. Pyridoxal kinase (PYDXK_1)
   ATP + Pyridoxal -> ADP + Pyridoxal 5'-phosphate + H+  (cytosol)
   Genes: k141_85_72

13. Riboflavin synthase (RBFSa_1)
   4-(1-D-Ribitylamino)-5-aminouracil + 3,4-dihydroxy-2-butanone 4-phosphate -> 6,7-Dimethyl-8-(1-D-ribityl)lumazine + 2 H2O + Phosphate  (cytosol)
   Genes: k141_66_80

14. Staphyloferrin A Mediated Iron Acquisition (SMIA1)
   Fe2+ + Staphyloferrin A <-> Iron bound extracellular staphyloferrin A  (extracellular space)
   Genes: k141_116_169 and k141_116_170 and k141_116_171

15. Staphyloferrin B Mediated Iron Acquisition (SMIB1)
   Fe2+ + Staphyloferrin B <-> Iron bound extracellular staphyloferrin B  (extracellular space)
   Genes: k141_116_169 and k141_116_170 and k141_116_171

16. Superoxide dismutase (SPODM_1)
   2 Superoxide anion + 2 H+ -> Hydrogen peroxide + O2  (cytosol)
   Genes: k141_122_40

17. Hydrogen peroxide reductase (thioredoxin) (THIORDXi), EC 1.11.1.15, 1.11.1.16
   Hydrogen peroxide + Reduced thioredoxin -> 2 H2O + Oxidized thioredoxin  (cytosol)
   Genes: k141_116_153 or k141_169_250 or k141_196_53 or (k141_109_31 and k141_196_53) or (k141_109_31 and k141_22_6) or (k141_109_31 and k141_73_9) or (k141_116_153 and k141_196_53) or (k141_116_152 and k141_116_153 and k141_196_53) or (k141_116_152 and k141_116_153 and k141_22_6)

18. Thiazole phosphate synthesis (THZPSN_1)
   ATP + L-Cysteine + 1-deoxy-D-xylulose 5-phosphate + L-Tyrosine -> 4-Hydroxy-benzyl alcohol + 4-Methyl-5-(2-phosphoethyl)-thiazole + L-Alanine + AMP + CO2 + H2O + Diphosphate + H+  (cytosol)
   Genes: k141_316_27

19. Uroporphyrinogen methyltransferase (UPP3MT_3)
   2 S-Adenosyl-L-methionine + Uroporphyrinogen III -> 2 S-Adenosyl-L-homocysteine + Dihydrosirohydrochlorin + H+  (cytosol)
   Genes: k141_180_32

20. Glycine-cleavage complex (GCCa_1)
   GcvH N6-(lipoyl)lysine + Glycine + H+ -> CO2 + S-Aminomethyldihydrolipoylprotein (gcvH)  (cytosol)
   Genes: k141_78_58 and k141_78_59

21. Glycine cleavage complex (GCCb_1)
   S-Aminomethyldihydrolipoylprotein (gcvH) + 5,6,7,8-Tetrahydrofolate -> Dihydrolipolprotein (gcvH) + 5,10-Methylenetetrahydrofolate + Ammonium  (cytosol)
   Genes: k141_78_57 and k141_78_58

22. Glycine-cleavage complex (GCCc_1)
   Dihydrolipolprotein (gcvH) + NAD+ <-> GcvH N6-(lipoyl)lysine + H+ + NADH  (cytosol)
   Genes: k141_78_58 and k141_99_231